1496.6004.PATRIC.KEGGprot.bhi (csbl/cdifficile_diet_interactions): D-Alanine metabolism
Organism: an organism or community that the file does not name
3 reactions and 6 genes.
The model file names no subsystems; reactions are grouped by the subsystem or pathway that their identifiers have in BiGG, VMH, KEGG or MetaCyc, so a group may be only a fragment of its pathway.
Gene identifiers with a prefix, such as cth:Cthe_2697, appear to be sequence matches in KEGG and can belong to other species.

- L-Alanine <-> D-Alanine in the cytosol. ALAR (EC 5.1.1.1), encoded by cth:Cthe_2697 or cdf:CD630_34630.
- (Ribitol phosphate)n + ATP + D-Alanine <-> O-D-Alanyl-poly(ribitol phosphate) + PPi + AMP + H+ in the cytosol. D-Alanine:poly(ribitol phosphate) ligase (AMP-forming) (EC 6.1.1.13), encoded by cdf:CD630_28530 or cdc:CD196_2695.
- ATP + 2 D-Alanine -> ADP + Phosphate + H+ + Ala-Ala in the cytosol. ALAALAr (EC 6.3.2.4), encoded by cdf:CD630_14080 or mmn:midi_01206.